Organism: Mus musculus
Category: Metabolic
Propagated by homology from PW043809

Description
A triglyceride (TG, triacylglycerol, TAG, or triacylglyceride) is an ester derived from glycerol and three fatty acids. Triglycerides are the main constituents of body fat in humans and other animals, as well as vegetable fat. They are also present in the blood to enable the bidirectional transference of adipose fat and blood glucose from the liver, and are a major component of human skin oils (Wikipedia). De novo biosynthesis of triglycerides is also known as the phosphatidic acid pathway, and it is mainly associated with the liver and adipose tissue. All membrane-localized enzymes are coloured dark green in the image. First, dihydroxyacetone phosphate (or glycerone phosphate) from glycolysis is used by the cytosolic enzyme glycerol-3-phosphate dehydrogenase [NAD(+)] to synthesize sn-glycerol 3-phosphate. Second, the mitochondrial outer membrane enzyme glycerol-3-phosphate acyltransferase esterifies an acyl-group to the sn-1 position of sn-glycerol 3-phosphate to form 1-acyl-sn-glycerol 3-phosphate (lysophosphatidic acid or LPA). The next three steps are localized to the endoplasmic reticulum membrane. The enzyme 1-acyl-sn-glycerol-3-phosphate acyltransferase converts LPA into phosphatidic acid (1,2-diacyl-sn-glycerol 3-phosphate) by esterifying an acyl-group to the sn-2 position of the glycerol backbone. Next, magnesium-dependent phosphatidate phosphatase catalyzes the conversion of phosphatidic acid into diacylglycerol. Last, the enzyme diacylglycerol O-acyltransferase synthesizes triacylglycerol from diacylglycerol and a fatty acyl-CoA.

Proteins
Diacylglycerol O-acyltransferase 1 (Dgat1, Q9Z2A7); Glycerol-3-phosphate acyltransferase 1, mitochondrial (Gpam, Q61586); Phosphatidate phosphatase LPIN1 (Lpin1, Q91ZP3); 1-acyl-sn-glycerol-3-phosphate acyltransferase beta (Agpat2, Q8K3K7); Glycerol-3-phosphate dehydrogenase [NAD(+)], cytoplasmic (Gpd1, P13707)

Metabolites
Anteisoheptadecanoyl-CoA; Coenzyme A; DG(i-24:0/a-17:0/0:0); Dihydroxyacetone phosphate; Glycerol 3-phosphate; Hydrogen Ion; Isotetracosanoyl-CoA; Isotetradecanoyl-CoA; LPA(i-24:0/0:0); NAD; NADH; PA(i-24:0/a-17:0); Phosphate; TG(i-24:0/a-17:0/i-14:0); Water

Reactions
1. NADH + Dihydroxyacetone phosphate + Hydrogen Ion => NAD + Glycerol 3-phosphate; catalysed by Glycerol-3-phosphate dehydrogenase [NAD(+)], cytoplasmic (Gpd1)
2. Isotetracosanoyl-CoA + Glycerol 3-phosphate => Coenzyme A + LPA(i-24:0/0:0); catalysed by Glycerol-3-phosphate acyltransferase 1, mitochondrial (Gpam)
3. Transport: LPA(i-24:0/0:0) [Mitochondrial Outer Membrane] => LPA(i-24:0/0:0) [Endoplasmic Reticulum Membrane]
4. Anteisoheptadecanoyl-CoA + LPA(i-24:0/0:0) => Coenzyme A + PA(i-24:0/a-17:0); catalysed by 1-acyl-sn-glycerol-3-phosphate acyltransferase beta (Agpat2)
5. Water + PA(i-24:0/a-17:0) => DG(i-24:0/a-17:0/0:0) + Phosphate; catalysed by Phosphatidate phosphatase LPIN1 (Lpin1)
6. Isotetradecanoyl-CoA + DG(i-24:0/a-17:0/0:0) => Coenzyme A + TG(i-24:0/a-17:0/i-14:0); catalysed by Diacylglycerol O-acyltransferase 1 (Dgat1)

Linked pathways
Glycolysis via Dihydroxyacetone phosphate

References
PMID 8944226

Pathway: De Novo Triacylglycerol Biosynthesis TG(i-24:0/a-17:0/i-14:0) (SMP0104493, PW105533)